# Metabolic pathways - Cupriavidus oxalaticus (part 9 of 11)
KEGG pathway cox01100
Organism: Cupriavidus oxalaticus (Prokaryotes > Bacteria > Betaproteobacteria > Cupriavidus)
The steps and any description are KEGG's general ones. This genome's genes are matched to them by orthology.

## Further reactions
- D-Serine <=> Pyruvate. D-Serine <=> Pyruvate + Ammonia (R00221, EC 4.3.1.18). Catalysed by D-serine dehydratase: E0W60_00235.
- L-Serine <=> Dehydroalanine. L-Serine <=> Dehydroalanine + H2O (R00590, EC 4.3.1.17). Catalysed by L-serine dehydratase: E0W60_27275.
- L-Serine <=> 5,10-Methylenetetrahydromethanopterin. L-Serine + 5,6,7,8-Tetrahydromethanopterin <=> 5,10-Methylenetetrahydromethanopterin + Glycine + H2O (R09099, EC 2.1.2.1). Catalysed by glycine hydroxymethyltransferase: E0W60_23395.
- D-Glycerate <=> 2-Hydroxy-3-oxopropanoate. D-Glycerate + NAD+ <=> 2-Hydroxy-3-oxopropanoate + NADH + H+ (R01745, EC 1.1.1.60). Catalysed by 2-hydroxy-3-oxopropionate reductase: E0W60_09110, E0W60_24110, E0W60_27165.
- D-Glycerate <=> 2-Hydroxy-3-oxopropanoate. D-Glycerate + NADP+ <=> 2-Hydroxy-3-oxopropanoate + NADPH + H+ (R01747, EC 1.1.1.60). Catalysed by 2-hydroxy-3-oxopropionate reductase: E0W60_09110, E0W60_24110, E0W60_27165.
- N-Acetyl-D-glucosamine <=> N-Acetyl-alpha-D-glucosamine 1-phosphate. N-Acetyl-D-glucosamine + ATP <=> N-Acetyl-alpha-D-glucosamine 1-phosphate + ADP (R08968, EC 2.7.1.162, 2.7.1.-). Catalysed by N-acetylmuramate 1-kinase: E0W60_13120.
- Chitobiose <=> N-Acetyl-D-glucosamine. Chitobiose + H2O <=> 2 N-Acetyl-D-glucosamine (R00022, EC 3.2.1.52). Catalysed by beta-N-acetylhexosaminidase: nagZ (E0W60_22085).
- Uroporphyrinogen I <=> Coproporphyrinogen I. Uroporphyrinogen I <=> Coproporphyrinogen I + 4 CO2 (R04972, EC 4.1.1.37). Catalysed by uroporphyrinogen decarboxylase: E0W60_27330.
- Heme <=> Heme O. Heme + H2O + trans,trans-Farnesyl diphosphate <=> Heme O + Diphosphate (R07411, EC 2.5.1.141). Catalysed by heme o synthase: E0W60_12330.
- Heme O <=> Heme A. Heme O + H2O + 2 Acceptor <=> Heme A + 2 Reduced acceptor (R07412, EC 1.17.99.9). Catalysed by heme a synthase: E0W60_12325.
- L-Proline <=> 1-Pyrroline-2-carboxylate. L-Proline + NAD+ <=> 1-Pyrroline-2-carboxylate + NADH + H+ (R01246, EC 1.5.1.1). Catalysed by 1-piperideine-2-carboxylate/1-pyrroline-2-carboxylate reductase [NAD(P)H]: E0W60_27530.
- L-Proline <=> 1-Pyrroline-2-carboxylate. L-Proline + NADP+ <=> 1-Pyrroline-2-carboxylate + NADPH + H+ (R01249, EC 1.5.1.1). Catalysed by 1-piperideine-2-carboxylate/1-pyrroline-2-carboxylate reductase [NAD(P)H]: E0W60_27530.
- L-Proline <=> Hydroxyproline. L-Proline + 2-Oxoglutarate + Oxygen <=> Hydroxyproline + Succinate + CO2 (R01252, EC 1.14.11.2). Catalysed by prolyl 4-hydroxylase: E0W60_25275.
- Hydroxyproline <=> L-1-Pyrroline-3-hydroxy-5-carboxylate. Hydroxyproline + NAD+ <=> L-1-Pyrroline-3-hydroxy-5-carboxylate + NADH + H+ (R03291, EC 1.5.1.2). Catalysed by pyrroline-5-carboxylate reductase: E0W60_24600.
- Hydroxyproline <=> L-1-Pyrroline-3-hydroxy-5-carboxylate. Hydroxyproline + NADP+ <=> L-1-Pyrroline-3-hydroxy-5-carboxylate + NADPH + H+ (R03293, EC 1.5.1.2). Catalysed by pyrroline-5-carboxylate reductase: E0W60_24600.
- alpha-D-Ribose 1-phosphate <=> D-Ribose 5-phosphate (R01057, EC 5.4.2.2). Catalysed by phosphomannomutase / phosphoglucomutase: E0W60_23580.
- UMP <=> UTP. UTP + H2O <=> UMP + Diphosphate (R00662, EC 3.6.1.-). Catalysed by nucleoside triphosphate pyrophosphatase: E0W60_14690; UTP pyrophosphatase: E0W60_25875.
- UMP <=> Uridine. UMP + H2O <=> Uridine + Orthophosphate (R00963, EC 3.1.3.5). Catalysed by 5'/3'-nucleotidase: E0W60_08010, surE.
- UMP <=> Uracil. UMP + Diphosphate <=> Uracil + 5-Phospho-alpha-D-ribose 1-diphosphate (R00966, EC 2.4.2.9). Catalysed by uracil phosphoribosyltransferase: E0W60_02075, E0W60_14735; pyrimidine operon attenuation protein / uracil phosphoribosyltransferase: pyrR (E0W60_23690).
- Riboflavin <=> FMN. FMN + H2O <=> Riboflavin + Orthophosphate (R00548, EC 3.1.3.102). Catalysed by FMN hydrolase / 5-amino-6-(5-phospho-D-ribitylamino)uracil phosphatase: E0W60_20320.
- Thiamin diphosphate <=> Thiamin monophosphate. Thiamin diphosphate + H2O <=> Thiamin monophosphate + Orthophosphate (R00615, EC 3.6.1.-). Catalysed by ribosome biogenesis GTPase / thiamine phosphate phosphatase: rsgA.
- Thiamin diphosphate <=> Thiamin triphosphate. Thiamin diphosphate + ADP <=> Thiamin triphosphate + AMP (R11319, EC 2.7.4.3). Catalysed by adenylate kinase: E0W60_13630.
- 1-Phosphatidyl-D-myo-inositol <=> Inositol 1-phosphate. 1-Phosphatidyl-D-myo-inositol + H2O <=> Inositol 1-phosphate + 1,2-Diacyl-sn-glycerol (R03332, EC 3.1.4.3). Catalysed by phospholipase C: E0W60_10750.
- Inositol 1-phosphate <=> myo-Inositol. Inositol 1-phosphate + H2O <=> myo-Inositol + Orthophosphate (R01185, EC 3.1.3.25). Catalysed by myo-inositol-1(or 4)-monophosphatase: E0W60_16315.
- Menaquinone <=> Menaquinol. Menaquinone + H+ + NADH <=> Menaquinol + NAD+ (R02964, EC 1.6.5.2). Catalysed by NAD(P)H dehydrogenase (quinone): E0W60_05010; NAD(P)H dehydrogenase (quinone): wrbA (E0W60_03620), E0W60_04250, wrbA (E0W60_16525); NAD(P)H dehydrogenase (quinone): E0W60_03650.
- 4-Hydroxybenzoate <=> 4-Hydroxybenzaldehyde. 4-Hydroxybenzaldehyde + NAD+ + H2O <=> 4-Hydroxybenzoate + NADH + H+ (R01293, EC 1.2.1.28). Catalysed by benzaldehyde dehydrogenase (NAD): E0W60_03865, E0W60_15785.
- 4-Hydroxybenzoate <=> 3,4-Dihydroxybenzoate. 4-Hydroxybenzoate + Oxygen + NADPH + H+ <=> 3,4-Dihydroxybenzoate + NADP+ + H2O (R01298, EC 1.14.13.2). Catalysed by p-hydroxybenzoate 3-monooxygenase: pobA (E0W60_04915).
- 2-Polyprenyl-6-methoxyphenol <=> 2-Polyprenyl-6-methoxy-1,4-benzoquinone. 2-Polyprenyl-6-methoxyphenol + Oxygen <=> 2-Polyprenyl-6-methoxy-1,4-benzoquinone + H2O (R08773, EC 1.14.13.-). Catalysed by 2-octaprenyl-6-methoxyphenol hydroxylase: E0W60_13090.
- 2-Polyprenyl-6-methoxy-1,4-benzoquinone <=> 2-Polyprenyl-3-methyl-6-methoxy-1,4-benzoquinone. 2-Polyprenyl-6-methoxy-1,4-benzoquinone + S-Adenosyl-L-methionine <=> 2-Polyprenyl-3-methyl-6-methoxy-1,4-benzoquinone + S-Adenosyl-L-homocysteine (R08774). Catalysed by demethylmenaquinone methyltransferase / 2-methoxy-6-polyprenyl-1,4-benzoquinol methylase: ubiE.
- 2-Polyprenyl-3-methyl-6-methoxy-1,4-benzoquinone <=> 2-Polyprenyl-3-methyl-5-hydroxy-6-methoxy-1,4-benzoquinone. 2-Polyprenyl-3-methyl-6-methoxy-1,4-benzoquinone + Reduced acceptor + Oxygen <=> 2-Polyprenyl-3-methyl-5-hydroxy-6-methoxy-1,4-benzoquinone + Acceptor + H2O (R08775, EC 1.14.13.-). Catalysed by 3-demethoxyubiquinol 3-hydroxylase: coq7.
- Links Ubiquinol and Ubiquinone. 2 Ubiquinol + Oxygen + 4 H+ <=> 2 Ubiquinone + 2 H2O + 4 H+ (R11325, EC 7.1.1.7). Catalysed by cytochrome bd ubiquinol oxidase subunit I: E0W60_01505, E0W60_10775, E0W60_32130; cytochrome bd ubiquinol oxidase subunit II: cydB (E0W60_01510), cydB (E0W60_10770), E0W60_32135.
- Links Ubiquinol and Ubiquinone. 2 Ubiquinol + Oxygen + 8 H+ <=> 2 Ubiquinone + 2 H2O + 8 H+ (R11335, EC 7.1.1.3). Catalysed by cytochrome o ubiquinol oxidase subunit II: cyoA (E0W60_09180), cyoA (E0W60_15575), cyoA (E0W60_20530); cytochrome o ubiquinol oxidase subunit I: cyoB (E0W60_09185), cyoB (E0W60_15580), cyoB (E0W60_20535).
- meso-2,6-Diaminoheptanedioate <=> UDP-N-acetylmuramoyl-L-alanyl-gamma-D-glutamyl-meso-2,6-diaminopimelate. ATP + UDP-N-acetylmuramoyl-L-alanyl-D-glutamate + meso-2,6-Diaminoheptanedioate <=> ADP + Orthophosphate + UDP-N-acetylmuramoyl-L-alanyl-gamma-D-glutamyl-meso-2,6-diaminopimelate (R02788, EC 6.3.2.13). Catalysed by UDP-N-acetylmuramoyl-L-alanyl-D-glutamate--2,6-diaminopimelate ligase: E0W60_25450.
- UDP-N-acetylmuramoyl-L-alanyl-gamma-D-glutamyl-meso-2,6-diaminopimelate <=> UDP-N-acetylmuramoyl-L-alanyl-D-glutamyl-6-carboxy-L-lysyl-D-alanyl-D-alanine. ATP + UDP-N-acetylmuramoyl-L-alanyl-gamma-D-glutamyl-meso-2,6-diaminopimelate + D-Alanyl-D-alanine <=> ADP + Orthophosphate + UDP-N-acetylmuramoyl-L-alanyl-D-glutamyl-6-carboxy-L-lysyl-D-alanyl-D-alanine (R04617, EC 6.3.2.10). Catalysed by UDP-N-acetylmuramoyl-tripeptide--D-alanyl-D-alanine ligase: murF (E0W60_25445).
- UDP-N-acetylmuramoyl-L-alanyl-D-glutamyl-6-carboxy-L-lysyl-D-alanyl-D-alanine <=> Undecaprenyl-diphospho-N-acetylmuramoyl-L-alanyl-D-glutamyl-meso-2,6-diaminopimeloyl-D-alanyl-D-alanine. UDP-N-acetylmuramoyl-L-alanyl-D-glutamyl-6-carboxy-L-lysyl-D-alanyl-D-alanine + di-trans,poly-cis-Undecaprenyl phosphate <=> UMP + Undecaprenyl-diphospho-N-acetylmuramoyl-L-alanyl-D-glutamyl-meso-2,6-diaminopimeloyl-D-alanyl-D-alanine (R05630, EC 2.7.8.13). Catalysed by phospho-N-acetylmuramoyl-pentapeptide-transferase: E0W60_25440.
- Undecaprenyl-diphospho-N-acetylmuramoyl-L-alanyl-D-glutamyl-meso-2,6-diaminopimeloyl-D-alanyl-D-alanine <=> Undecaprenyl-diphospho-N-acetylmuramoyl-(N-acetylglucosamine)-L-alanyl-D-glutamyl-meso-2,6-diaminopimeloyl-D-alanyl-D-alanine. Undecaprenyl-diphospho-N-acetylmuramoyl-L-alanyl-D-glutamyl-meso-2,6-diaminopimeloyl-D-alanyl-D-alanine + UDP-N-acetyl-alpha-D-glucosamine <=> Undecaprenyl-diphospho-N-acetylmuramoyl-(N-acetylglucosamine)-L-alanyl-D-glutamyl-meso-2,6-diaminopimeloyl-D-alanyl-D-alanine + UDP (R05032, EC 2.4.1.227). Catalysed by UDP-N-acetylglucosamine--N-acetylmuramyl-(pentapeptide) pyrophosphoryl-undecaprenol N-acetylglucosamine transferase: murG (E0W60_25425).
- alpha,alpha-Trehalose <=> D-Glucose. alpha,alpha-Trehalose + H2O <=> 2 D-Glucose (R00010, EC 3.2.1.28). Catalysed by alpha,alpha-trehalase: treF (E0W60_04215).
- UDP-glucose <=> alpha,alpha'-Trehalose 6-phosphate. UDP-glucose + alpha-D-Glucose 6-phosphate <=> UDP + alpha,alpha'-Trehalose 6-phosphate (R02737, EC 2.4.1.15). Catalysed by trehalose 6-phosphate synthase: otsA (E0W60_12735).
- alpha,alpha'-Trehalose 6-phosphate <=> alpha,alpha-Trehalose. alpha,alpha'-Trehalose 6-phosphate + H2O <=> alpha,alpha-Trehalose + Orthophosphate (R02778, EC 3.1.3.12). Catalysed by trehalose 6-phosphate phosphatase: otsB (E0W60_12725).
- UDP-glucose <=> Cellulose. UDP-glucose + Cellulose <=> UDP + Cellulose (R02889, EC 2.4.1.12). Catalysed by cellulose synthase (UDP-forming): E0W60_07970.
- D-Glucuronolactone <=> D-Glucarate. D-Glucuronolactone + NAD+ + 2 H2O <=> D-Glucarate + NADH + H+ (R02957, EC 1.2.1.3). Catalysed by aldehyde dehydrogenase (NAD+): E0W60_01765, E0W60_14235, E0W60_19355, E0W60_28670, E0W60_30555, E0W60_33335, E0W60_33445.
- D-Glucarate <=> 5-Dehydro-4-deoxy-D-glucarate. D-Glucarate <=> 5-Dehydro-4-deoxy-D-glucarate + H2O (R02752, EC 4.2.1.40). Catalysed by glucarate dehydratase: gudD (E0W60_06670).
- 5-Dehydro-4-deoxy-D-glucarate <=> 2,5-Dioxopentanoate. 5-Dehydro-4-deoxy-D-glucarate <=> 2,5-Dioxopentanoate + H2O + CO2 (R02279, EC 4.2.1.41). Catalysed by 5-dehydro-4-deoxyglucarate dehydratase: kdgD (E0W60_06690).
- 2,5-Dioxopentanoate <=> 2-Oxoglutarate. 2,5-Dioxopentanoate + NAD+ + H2O <=> 2-Oxoglutarate + NADH + H+ (R11768, EC 1.2.1.-). Catalysed by alpha-ketoglutaric semialdehyde dehydrogenase: E0W60_02930.
- D-Glucarate <=> 2-Dehydro-3-deoxy-D-glucarate. D-Glucarate <=> 2-Dehydro-3-deoxy-D-glucarate + H2O (R08056, EC 4.2.1.40). Catalysed by glucarate dehydratase: gudD.
- L-Gulonate <=> D-Fructuronate. L-Gulonate + NAD+ <=> D-Fructuronate + NADH + H+ (R10848, EC 1.1.1.380). Catalysed by L-gulonate 5-dehydrogenase: E0W60_25915.
- L-Lyxonate <=> 2-Dehydro-3-deoxy-L-arabinonate. L-Lyxonate <=> 2-Dehydro-3-deoxy-L-arabinonate + H2O (R12761, EC 4.2.1.176). Catalysed by L-lyxonate dehydratase: E0W60_07040.
- 2-Dehydro-3-deoxy-L-arabinonate <=> 2,5-Dioxopentanoate. 2-Dehydro-3-deoxy-L-arabinonate <=> 2,5-Dioxopentanoate + H2O (R02278, EC 4.2.1.43). Catalysed by 2-keto-3-deoxy-L-arabinonate dehydratase: E0W60_07020.
- L-Arabinonate <=> 2-Dehydro-3-deoxy-L-arabinonate. L-Arabinonate <=> 2-Dehydro-3-deoxy-L-arabinonate + H2O (R02522, EC 4.2.1.25). Catalysed by L-arabonate dehydrase: E0W60_07055.
- O-Succinyl-L-homoserine <=> L-Homocysteine. O-Succinyl-L-homoserine + Hydrogen sulfide <=> L-Homocysteine + Succinate (R01288, EC 2.5.1.-). Catalysed by O-succinylhomoserine sulfhydrylase: E0W60_22350.
- Toluate <=> cis-1,2-Dihydroxy-4-methylcyclohexa-3,5-diene-1-carboxylate. Toluate + Oxygen + NADPH + H+ <=> cis-1,2-Dihydroxy-4-methylcyclohexa-3,5-diene-1-carboxylate + NADP+ (R05291, EC 1.14.12.-). Catalysed by benzoate/toluate 1,2-dioxygenase subunit alpha: E0W60_32250; benzoate/toluate 1,2-dioxygenase subunit beta: benB; benzoate/toluate 1,2-dioxygenase reductase component: E0W60_32240.
- cis-1,2-Dihydroxy-4-methylcyclohexa-3,5-diene-1-carboxylate <=> 4-Methylcatechol. cis-1,2-Dihydroxy-4-methylcyclohexa-3,5-diene-1-carboxylate + NADP+ <=> 4-Methylcatechol + CO2 + NADPH + H+ (R05293, EC 1.3.1.67). Catalysed by dihydroxycyclohexadiene carboxylate dehydrogenase: E0W60_20505, E0W60_32235.
- Indole-3-acetaldehyde <=> Indole-3-acetate. Indole-3-acetaldehyde + NAD+ + H2O <=> Indole-3-acetate + NADH + H+ (R02678, EC 1.2.1.3). Catalysed by aldehyde dehydrogenase (NAD+): E0W60_01765, E0W60_14235, E0W60_19355, E0W60_28670, E0W60_30555, E0W60_33335, E0W60_33445.
- (Indol-3-yl)acetamide <=> Indole-3-acetate. (Indol-3-yl)acetamide + H2O <=> Indole-3-acetate + Ammonia (R03096, EC 3.5.1.4). Catalysed by amidase: E0W60_02910, E0W60_05000, E0W60_09975, E0W60_18905, E0W60_28225, E0W60_28435, E0W60_32490.
- (Indol-3-yl)acetamide <=> 3-Indoleacetonitrile. (Indol-3-yl)acetamide <=> 3-Indoleacetonitrile + H2O (R04020, EC 4.2.1.84). Catalysed by nitrile hydratase subunit alpha: E0W60_28155; nitrile hydratase subunit beta: nthB (E0W60_28160).
- 3-Indoleacetonitrile <=> Indole-3-acetate. 3-Indoleacetonitrile + 2 H2O <=> Indole-3-acetate + Ammonia (R03093, EC 3.5.5.1). Catalysed by nitrilase: E0W60_03660, E0W60_33195.
- Benzoyl-CoA <=> Benzoate. ATP + Benzoate + CoA <=> AMP + Diphosphate + Benzoyl-CoA (R01422, EC 6.2.1.25). Catalysed by benzoate-CoA ligase: E0W60_03195, E0W60_17010.
- 4-Hydroxybenzoyl-CoA <=> 4-Hydroxybenzoate. 4-Hydroxybenzoyl-CoA + H2O <=> 4-Hydroxybenzoate + CoA (R01301, EC 3.1.2.23). Catalysed by 4-hydroxybenzoyl-CoA thioesterase: E0W60_21730.
- Phenylacetyl-CoA <=> Phenylacetic acid. Phenylacetyl-CoA + H2O <=> Phenylacetic acid + CoA (R09840, EC 3.1.2.-). Catalysed by acyl-CoA thioesterase: paaI (E0W60_25615).
- 3-Oxoadipyl-CoA <=> 3-Oxoadipate. Succinyl-CoA + 3-Oxoadipate <=> Succinate + 3-Oxoadipyl-CoA (R02990, EC 2.8.3.6). Catalysed by 3-oxoadipate CoA-transferase, alpha subunit: E0W60_06945; 3-oxoadipate CoA-transferase, beta subunit: E0W60_06950.
- 3-Oxoadipate <=> 2-Maleylacetate. 3-Oxoadipate + NAD+ <=> 2-Maleylacetate + NADH + H+ (R02988, EC 1.3.1.32). Catalysed by maleylacetate reductase: E0W60_29375, E0W60_32285, E0W60_34870, E0W60_34975, E0W60_35110, E0W60_36465, E0W60_36565, E0W60_36905.
- 3-Oxoadipate <=> 2-Maleylacetate. 3-Oxoadipate + NADP+ <=> 2-Maleylacetate + NADPH + H+ (R02989, EC 1.3.1.32). Catalysed by maleylacetate reductase: E0W60_29375, E0W60_32285, E0W60_34870, E0W60_34975, E0W60_35110, E0W60_36465, E0W60_36565, E0W60_36905.
- L-Formylkynurenine <=> Formylanthranilate. L-Formylkynurenine + H2O <=> Formylanthranilate + L-Alanine (R03936, EC 3.7.1.3). Catalysed by kynureninase: kynU.
- Formylanthranilate <=> Anthranilate. Formylanthranilate + H2O <=> Formate + Anthranilate (R00988, EC 3.5.1.9). Catalysed by arylformamidase: E0W60_24115; arylformamidase: kynB.
- Anthranilate <=> L-Kynurenine. L-Kynurenine + H2O <=> Anthranilate + L-Alanine (R00987, EC 3.7.1.3). Catalysed by kynureninase: kynU.
- 3-Hydroxyanthranilate <=> Cinnavalininate. 2 3-Hydroxyanthranilate + 4 Oxygen <=> Cinnavalininate + 2 Superoxide + 2 Hydrogen peroxide + 2 H+ (R02670, EC 1.11.1.21, 1.11.1.6). Catalysed by catalase: E0W60_07720, E0W60_24620, E0W60_28490; catalase-peroxidase: katG.
- Nicotinate D-ribonucleotide <=> Nicotinate. Nicotinate D-ribonucleotide + Diphosphate + ADP + Orthophosphate <=> Nicotinate + 5-Phospho-alpha-D-ribose 1-diphosphate + ATP + H2O + H+ (R01724, EC 6.3.4.21). Catalysed by nicotinate phosphoribosyltransferase: pncB (E0W60_22275), E0W60_32785.
- Nicotinate <=> Nicotinamide. Nicotinamide + H2O <=> Nicotinate + Ammonia (R01268, EC 3.5.1.19). Catalysed by nicotinamidase/pyrazinamidase: pncA (E0W60_17445).
- Nicotinate D-ribonucleotide <=> Nicotinate D-ribonucleoside. Nicotinate D-ribonucleotide + H2O <=> Nicotinate D-ribonucleoside + Orthophosphate (R03346, EC 3.1.3.5). Catalysed by 5'/3'-nucleotidase: E0W60_08010, surE.
- NAD+ <=> NADP+. ATP + NAD+ <=> ADP + NADP+ (R00104, EC 2.7.1.23). Catalysed by NAD+ kinase: E0W60_15910.
- NAD+ <=> Nicotinamide. NAD+ + Histone N6-acetyl-L-lysine + H2O <=> Nicotinamide + Histone-L-lysine + O-Acetyl-ADP-ribose + H+ (R10633, EC 2.3.1.286). Catalysed by NAD-dependent protein deacetylase/lipoamidase: E0W60_21225.
- NAD+ <=> Nicotinamide. NAD+ + Protein N6-acetyl-L-lysine + H2O <=> Nicotinamide + Protein lysine + O-Acetyl-ADP-ribose + H+ (R10634, EC 2.3.1.286). Catalysed by NAD-dependent protein deacetylase/lipoamidase: E0W60_21225.
- NAD+ <=> NADP+. NADPH + NAD+ + H+ <=> NADP+ + NADH + H+ (R13176, EC 7.1.1.1). Catalysed by proton-translocating NAD(P)+ transhydrogenase subunit alpha: E0W60_02520, E0W60_03905, E0W60_03910, E0W60_24725, E0W60_24730, E0W60_29150, E0W60_29155, E0W60_30655, E0W60_30660; proton-translocating NAD(P)+ transhydrogenase subunit beta: E0W60_02515, E0W60_03900, E0W60_24735, E0W60_29145, E0W60_30650.
- dGDP <=> dGTP. dGTP + Pyruvate <=> dGDP + Phosphoenolpyruvate (R01858, EC 2.7.1.40). Catalysed by pyruvate kinase: pyk.
- dGDP <=> dGMP. ATP + dGMP <=> ADP + dGDP (R02090, EC 2.7.4.8). Catalysed by guanylate kinase: E0W60_14915.
- dCDP <=> dCMP. ATP + dCMP <=> ADP + dCDP (R01665, EC 2.7.4.25). Catalysed by CMP/dCMP kinase: E0W60_14485.
- 4-Methyl-2-oxopentanoate <=> L-Leucine. L-Leucine + H2O + NAD+ <=> 4-Methyl-2-oxopentanoate + Ammonia + NADH + H+ (R01088, EC 1.4.1.9). Catalysed by leucine dehydrogenase: E0W60_05470.
- Links Enzyme N6-(lipoyl)lysine + 4-Methyl-2-oxopentanoate and [Dihydrolipoyllysine-residue (2-methylpropanoyl)transferase] S-(3-methylbutanoyl)dihydrolipoyllysine. 4-Methyl-2-oxopentanoate + Enzyme N6-(lipoyl)lysine <=> [Dihydrolipoyllysine-residue (2-methylpropanoyl)transferase] S-(3-methylbutanoyl)dihydrolipoyllysine + CO2 (R01702, EC 1.2.4.4). Catalysed by 2-oxoisovalerate dehydrogenase E1 component subunit alpha: pdhA; 2-oxoisovalerate dehydrogenase E1 component subunit beta: E0W60_04655; 2-oxoisovalerate dehydrogenase E1 component: E0W60_31780.
- L-Alanine <=> Pyruvate. L-Alanine + NAD+ + H2O <=> Pyruvate + Ammonia + NADH + H+ (R00396, EC 1.4.1.1). Catalysed by alanine dehydrogenase: ald (E0W60_32885).
- L-Alanine <=> D-Alanine (R00401, EC 5.1.1.1). Catalysed by alanine racemase: alr (E0W60_20220).
- (1R,6S)-1,6-Dihydroxycyclohexa-2,4-diene-1-carboxylate <=> Benzoate. Benzoate + NADPH + H+ + Oxygen <=> (1R,6S)-1,6-Dihydroxycyclohexa-2,4-diene-1-carboxylate + NADP+ (R05622, EC 1.14.12.10). Catalysed by benzoate/toluate 1,2-dioxygenase subunit alpha: E0W60_32250; benzoate/toluate 1,2-dioxygenase subunit beta: benB; benzoate/toluate 1,2-dioxygenase reductase component: E0W60_32240.
- 2,3-Dihydroxytoluene <=> 2-Hydroxy-6-keto-2,4-heptadienoate. 2,3-Dihydroxytoluene + Oxygen <=> 2-Hydroxy-6-keto-2,4-heptadienoate (R04089, EC 1.13.11.2). Catalysed by catechol 2,3-dioxygenase: E0W60_07765.
- Formylmethanofuran <=> Formate. Formylmethanofuran + H2O <=> Formate + Methanofuran (R08060, EC 1.2.7.12). Catalysed by formylmethanofuran dehydrogenase subunit A: E0W60_32000; formylmethanofuran dehydrogenase subunit C: E0W60_32010.
- Formate <=> CO2. Formate + NAD+ <=> H+ + CO2 + NADH (R00519, EC 1.17.1.9). Catalysed by formate dehydrogenase major subunit: E0W60_02445, E0W60_13805, E0W60_23805; formate dehydrogenase iron-sulfur subunit: fdxH (E0W60_02605), E0W60_13800, E0W60_23800; formate dehydrogenase subunit delta: E0W60_13815; formate dehydrogenase subunit gamma: E0W60_02600, E0W60_13795, E0W60_23790; formate dehydrogenase beta subunit: E0W60_02450.
- Formyl-CoA <=> Oxalyl-CoA. Oxalyl-CoA <=> Formyl-CoA + CO2 (R01908, EC 4.1.1.8). Catalysed by oxalyl-CoA decarboxylase: oxc (E0W60_02510).
- Formyl-CoA + Oxalate <=> Oxalyl-CoA + Formate. Formyl-CoA + Oxalate <=> Formate + Oxalyl-CoA (R07290, EC 2.8.3.16). Catalysed by formyl-CoA transferase: frc (E0W60_02505), frc (E0W60_02530).
- 5,10-Methenyltetrahydromethanopterin <=> 5,10-Methylenetetrahydromethanopterin. 5,10-Methylenetetrahydromethanopterin + NADP+ <=> 5,10-Methenyltetrahydromethanopterin + NADPH (R08059, EC 1.5.1.-). Catalysed by methylene-tetrahydromethanopterin dehydrogenase: E0W60_31920.
- 4-Guanidinobutanamide <=> 4-Guanidinobutanoate. 4-Guanidinobutanamide + H2O <=> 4-Guanidinobutanoate + Ammonia (R03180, EC 3.5.1.4). Catalysed by amidase: E0W60_02910, E0W60_05000, E0W60_09975, E0W60_18905, E0W60_28225, E0W60_28435, E0W60_32490.
- L-Arginine <=> D-Arginine (R00567, EC 5.1.1.10). Catalysed by amino-acid racemase: E0W60_09785.
- D-Arginine <=> 5-Guanidino-2-oxopentanoate. D-Arginine + 2-Oxo acid <=> 5-Guanidino-2-oxopentanoate + D-Amino acid (R02924, EC 2.6.1.21). Catalysed by D-alanine transaminase: E0W60_21945.
- Indole <=> L-Tryptophan. L-Serine + Indole <=> L-Tryptophan + H2O (R00674, EC 4.2.1.20). Catalysed by tryptophan synthase alpha chain: E0W60_22385; tryptophan synthase beta chain: trpB.
- Pyridoxal phosphate <=> Pyridoxamine phosphate. Pyridoxamine phosphate + H2O + Oxygen <=> Pyridoxal phosphate + Ammonia + Hydrogen peroxide (R00277, EC 1.4.3.5). Catalysed by pyridoxamine 5'-phosphate oxidase: pdxH.
- D-Gluconic acid <=> D-Glucono-1,5-lactone. D-Glucono-1,5-lactone + H2O <=> D-Gluconic acid (R01519, EC 3.1.1.17). Catalysed by gluconolactonase: E0W60_02615, E0W60_28380.
- D-Gluconic acid <=> 6-Phospho-D-gluconate. ATP + D-Gluconic acid <=> ADP + 6-Phospho-D-gluconate (R01737, EC 2.7.1.12). Catalysed by gluconokinase: E0W60_16150.
- O-Phospho-L-serine <=> L-Cysteine. O-Phospho-L-serine + Hydrogen sulfide <=> L-Cysteine + Orthophosphate (R07274, EC 2.5.1.47). Catalysed by cysteine synthase: cysK, E0W60_19220, E0W60_22550.
- Tryptamine <=> Indole-3-acetaldehyde. Tryptamine + H2O + Oxygen <=> Indole-3-acetaldehyde + Ammonia + Hydrogen peroxide (R02173, EC 1.4.3.4). Catalysed by monoamine oxidase: E0W60_30680, E0W60_30750.
- Androstenedione <=> Androsta-1,4-diene-3,17-dione. Androstenedione + Acceptor <=> Androsta-1,4-diene-3,17-dione + Reduced acceptor (R09884, EC 1.3.99.4). Catalysed by 3-oxosteroid 1-dehydrogenase: E0W60_08140.
- Androsta-1,4-diene-3,17-dione <=> 9alpha-Hydroxyandrosta-1,4-diene-3,17-dione. Androsta-1,4-diene-3,17-dione + 2 Reduced ferredoxin + 2 H+ + Oxygen <=> 9alpha-Hydroxyandrosta-1,4-diene-3,17-dione + 2 Oxidized ferredoxin + H2O (R09860, EC 1.14.15.30). Catalysed by 3-ketosteroid 9alpha-monooxygenase subunit A: E0W60_08305; 3-ketosteroid 9alpha-monooxygenase subunit B: E0W60_08160.
- 3-Hydroxy-9,10-secoandrosta-1,3,5(10)-triene-9,17-dione <=> 3,4-Dihydroxy-9,10-secoandrosta-1,3,5(10)-triene-9,17-dione. 3-Hydroxy-9,10-secoandrosta-1,3,5(10)-triene-9,17-dione + Reduced FMN + Oxygen <=> 3,4-Dihydroxy-9,10-secoandrosta-1,3,5(10)-triene-9,17-dione + FMN + H2O (R09819, EC 1.14.14.12). Catalysed by 3-hydroxy-9,10-secoandrosta-1,3,5(10)-triene-9,17-dione monooxygenase: E0W60_08135.
- 3,4-Dihydroxy-9,10-secoandrosta-1,3,5(10)-triene-9,17-dione <=> 3-Hydroxy-5,9,17-trioxo-4,5:9,10-disecoandrosta-1(10),2-dien-4-oate. 3,4-Dihydroxy-9,10-secoandrosta-1,3,5(10)-triene-9,17-dione + Oxygen <=> 3-Hydroxy-5,9,17-trioxo-4,5:9,10-disecoandrosta-1(10),2-dien-4-oate (R04597, EC 1.13.11.25). Catalysed by 3,4-dihydroxy-9,10-secoandrosta-1,3,5(10)-triene-9,17-dione 4,5-dioxygenase: E0W60_08215.
- 3-Hydroxy-5,9,17-trioxo-4,5:9,10-disecoandrosta-1(10),2-dien-4-oate <=> 3-[(3aS,4S,7aS)-7a-Methyl-1,5-dioxo-octahydro-1H-inden-4-yl]propanoate. 3-Hydroxy-5,9,17-trioxo-4,5:9,10-disecoandrosta-1(10),2-dien-4-oate + H2O <=> 3-[(3aS,4S,7aS)-7a-Methyl-1,5-dioxo-octahydro-1H-inden-4-yl]propanoate + (2Z,4Z)-2-Hydroxyhexa-2,4-dienoate (R09883, EC 3.7.1.17). Catalysed by 4,5:9,10-diseco-3-hydroxy-5,9,17-trioxoandrosta-1(10),2-diene-4-oate hydrolase: E0W60_08040.
- 3-[(3aS,4S,7aS)-7a-Methyl-1,5-dioxo-octahydro-1H-inden-4-yl]propanoate <=> 3-[(3aS,4S,7aS)-7a-Methyl-1,5-dioxo-octahydro-1H-inden-4-yl]propanoyl-CoA. ATP + 3-[(3aS,4S,7aS)-7a-Methyl-1,5-dioxo-octahydro-1H-inden-4-yl]propanoate + CoA <=> AMP + Diphosphate + 3-[(3aS,4S,7aS)-7a-Methyl-1,5-dioxo-octahydro-1H-inden-4-yl]propanoyl-CoA (R10769, EC 6.2.1.41). Catalysed by HIP---CoA ligase: E0W60_08165.
- Thymine <=> Thymidine. Thymidine + Orthophosphate <=> Thymine + 2-Deoxy-D-ribose 1-phosphate (R01570, EC 2.4.2.2, 2.4.2.4). Catalysed by thymidine phosphorylase: phnN (E0W60_07820), E0W60_32975; purine/pyrimidine-nucleoside phosphorylase: E0W60_24380.
- dTTP <=> dTMP. dTTP + H2O <=> dTMP + Diphosphate (R11323, EC 3.6.1.-). Catalysed by nucleoside triphosphate pyrophosphatase: E0W60_14690.
- Thymidine <=> dTMP. dTMP + H2O <=> Thymidine + Orthophosphate (R01569, EC 3.1.3.5). Catalysed by 5'/3'-nucleotidase: E0W60_08010, surE.
- Toluene <=> o-Cresol. Toluene + Oxygen + NADH + H+ <=> o-Cresol + NAD+ + H2O (R03560, EC 1.14.13.243). Catalysed by phenol/toluene 2-monooxygenase (NADH) P3/A3: E0W60_07745; phenol/toluene 2-monooxygenase (NADH) P1/A1: E0W60_07735; phenol/toluene 2-monooxygenase (NADH) P2/A2: E0W60_07740; phenol/toluene 2-monooxygenase (NADH) P4/A4: E0W60_07750; phenol/toluene 2-monooxygenase (NADH) P5/A5: E0W60_07755; phenol/toluene 2-monooxygenase (NADH) P0/A0: E0W60_07730.
- o-Cresol <=> 2,3-Dihydroxytoluene. o-Cresol + Oxygen + NADH + H+ <=> 2,3-Dihydroxytoluene + NAD+ + H2O (R03608, EC 1.14.13.243). Catalysed by phenol/toluene 2-monooxygenase (NADH) P3/A3: E0W60_07745; phenol/toluene 2-monooxygenase (NADH) P1/A1: E0W60_07735; phenol/toluene 2-monooxygenase (NADH) P2/A2: E0W60_07740; phenol/toluene 2-monooxygenase (NADH) P4/A4: E0W60_07750; phenol/toluene 2-monooxygenase (NADH) P5/A5: E0W60_07755; phenol/toluene 2-monooxygenase (NADH) P0/A0: E0W60_07730.
- 7,8-Diaminononanoate <=> 8-Amino-7-(carboxyamino)nonanoate. 7,8-Diaminononanoate + CO2 <=> 8-Amino-7-(carboxyamino)nonanoate (R12933, EC 6.3.3.3). Catalysed by dethiobiotin synthetase: bioD.
- 3-Hydroxypimeloyl-CoA <=> 3-Oxopimeloyl-CoA. 3-Hydroxypimeloyl-CoA + NAD+ <=> 3-Oxopimeloyl-CoA + NADH + H+ (R05305, EC 1.1.1.35). Catalysed by 3-hydroxyacyl-CoA dehydrogenase: E0W60_00725, E0W60_12890, E0W60_17440, E0W60_20480.
- 3-Oxopimeloyl-CoA <=> Glutaryl-CoA. 3-Oxopimeloyl-CoA + CoA <=> Glutaryl-CoA + Acetyl-CoA (R05586, EC 2.3.1.16). Catalysed by acetyl-CoA acyltransferase: E0W60_12895, E0W60_19160.
- Biotin <=> Biotinyl-5'-AMP. ATP + Biotin <=> Diphosphate + Biotinyl-5'-AMP (R01074, EC 6.3.4.15). Catalysed by BirA family transcriptional regulator, biotin operon repressor / biotin---[acetyl-CoA-carboxylase] ligase: E0W60_11270.
- Biotinyl-5'-AMP <=> Holo-[carboxylase]. Biotinyl-5'-AMP + Apo-[carboxylase] <=> AMP + Holo-[carboxylase] (R05145, EC 6.3.4.15). Catalysed by BirA family transcriptional regulator, biotin operon repressor / biotin---[acetyl-CoA-carboxylase] ligase: E0W60_11270.
- (S)-Allantoin <=> (R)(-)-Allantoin (R03925, EC 5.1.99.3). Catalysed by allantoin racemase: E0W60_05650, E0W60_09955, E0W60_24435.
- Allantoate <=> (S)-Ureidoglycine. Allantoate + H2O <=> (S)-Ureidoglycine + Ammonia + CO2 (R02423, EC 3.5.3.9). Catalysed by allantoate deiminase: E0W60_17240, E0W60_27095.
- Urea <=> HCO3-. Urea + 2 H2O <=> HCO3- + 2 Ammonia (R13420, EC 3.5.1.5). Catalysed by urease subunit alpha: ureC (E0W60_15640); urease subunit beta: E0W60_15635; urease subunit gamma: E0W60_15625.
- HCO3- <=> CO2. HCO3- + H+ <=> CO2 + H2O (R10092, EC 4.2.1.1). Catalysed by carbonic anhydrase: E0W60_04810, E0W60_11445; carbonic anhydrase: E0W60_05535.
- alpha-Maltose 1-phosphate <=> Amylose. alpha-Maltose 1-phosphate + Amylose(n) <=> Orthophosphate + Amylose(n+2) (R09994, EC 2.4.99.16). Catalysed by starch synthase (maltosyl-transferring): E0W60_01905.
- Starch <=> Dextrin. Starch <=> Dextrin + Maltose (R02112, EC 3.2.1.1). Catalysed by maltose alpha-D-glucosyltransferase / alpha-amylase: treS (E0W60_01910).
- Maltodextrin <=> Maltose. Maltodextrin + H2O <=> Maltose (R11262, EC 3.2.1.1). Catalysed by maltose alpha-D-glucosyltransferase / alpha-amylase: treS.
- Maltose <=> alpha,alpha-Trehalose (R01557, EC 5.4.99.16). Catalysed by maltose alpha-D-glucosyltransferase / alpha-amylase: treS.
- Maltose <=> D-Glucose. Amylose + n D-Glucose <=> n Maltose (R05196, EC 2.4.1.25). Catalysed by 4-alpha-glucanotransferase: malQ.
- S-Adenosyl-L-homocysteine <=> S-Inosyl-L-homocysteine. S-Adenosyl-L-homocysteine + H2O <=> S-Inosyl-L-homocysteine + Ammonia (R00193, EC 3.5.4.28). Catalysed by 5-methylthioadenosine/S-adenosylhomocysteine deaminase: E0W60_28315.
- Tetrahydrobiopterin <=> 4a-Hydroxytetrahydrobiopterin. L-Phenylalanine + Tetrahydrobiopterin + Oxygen <=> L-Tyrosine + 4a-Hydroxytetrahydrobiopterin (R07211, EC 1.14.16.1). Catalysed by phenylalanine-4-hydroxylase: E0W60_27555.
- 4a-Hydroxytetrahydrobiopterin <=> Dihydrobiopterin. 4a-Hydroxytetrahydrobiopterin <=> Dihydrobiopterin + H2O (R04734, EC 4.2.1.96). Catalysed by 4a-hydroxytetrahydrobiopterin dehydratase: E0W60_12740, E0W60_27560.
